2508949.3 (emmamglass/ProbioticsAndWomensHealth): Pyruvate metabolism
Organism: Candidatus Borkfalkia ceftriaxoniphila
9 reactions and 13 genes.
The model file names no subsystems; reactions are grouped by the subsystem or pathway that their identifiers have in BiGG, VMH, KEGG or MetaCyc, so a group may be only a fragment of its pathway.
Gene identifiers with a prefix, such as clb:Clo1100_1491, appear to be sequence matches in KEGG and can belong to other species.

reaction | equation | compartment | EC | gene rule | PMID
rxn32413_c: ATP:acetate adenylyltransferase | ATP + Acetate -> Acetyl adenylate + PPi | cytosol | 6.2.1.1 | clb:Clo1100_1491 | -
rxn33484_c: Acetyl Adenylate:Coa Acetyltransferase | CoA + Acetyl adenylate <-> AMP + Acetyl-CoA + H+ | cytosol | 6.2.1.1 | clb:Clo1100_1491 | -
rxn34258_c: Pyruvate Formate Lyase | CoA + Pyruvate <-> Acetyl-CoA + Formate | cytosol | 2.3.1.54 | scc:Spico_0095 or drs:DEHRE_04685 or rgn:RGna_15025 or pace:A6070_02810 or bprl:CL2_07090 | -
rxn33079_c: Glyoxalase Ii | (R)-S-Lactoylglutathione + H2O <-> D-Lactate + GSH + H+ | cytosol | 3.1.2.6 | dsy:DSY2449 or haxi:HAALTHF_35130n | -
rxn38132_c: (R)-S-Lactoylglutathione methylglyoxal-lyase (isomerizing) | (R)-S-Lactoylglutathione <-> 2-Oxopropanal + GSH | cytosol | 4.4.1.5 | blon:BLIJ_0295 | -
rxn37872_c: 'malic' enzyme | NAD + L-Malate <-> NADH + CO2 + Pyruvate | cytosol | 1.1.1.38, 1.1.1.39 | ccl:Clocl_3326 | -
rxn01667_c: NTP:pyruvate O2-phosphotransferase | NTP + Pyruvate <-> NDP + Phosphoenolpyruvate + H+ | cytosol | 2.7.1.40 | pxv:FXF36_05640 | -
rxn20655_c: Ppdk | ATP + Phosphate + Pyruvate -> PPi + AMP + Phosphoenolpyruvate + 2 H+ | cytosol | 2.7.9.1 | ruk:A4V00_07525 | -
rxn00162_c: Oxaloacetate Carboxy-Lyase (Pyruvate-Forming) | Oxaloacetate + H+ -> CO2 + Pyruvate | cytosol | 1.1.1.38, 1.1.1.40, 4.1.1.112 | hsc:HVS_08280 | -